De Novo Triacylglycerol Biosynthesis TG(a-21:0/a-13:0/i-18:0) (SMP0103204, PW104244)

Organism: Mus musculus
Category: Metabolic

Summary:
A triglyceride (TG, triacylglycerol, TAG, or triacylglyceride) is an ester derived from glycerol and three fatty acids. Triglycerides are the main constituents of body fat in humans and other animals, as well as vegetable fat. They are also present in the blood to enable the bidirectional transference of adipose fat and blood glucose from the liver, and are a major component of human skin oils (Wikipedia). De novo biosynthesis of triglycerides is also known as the phosphatidic acid pathway, and it is mainly associated with the liver and adipose tissue. All membrane-localized enzymes are coloured dark green in the image. First, dihydroxyacetone phosphate (or glycerone phosphate) from glycolysis is used by the cytosolic enzyme glycerol-3-phosphate dehydrogenase [NAD(+)] to synthesize sn-glycerol 3-phosphate. Second, the mitochondrial outer membrane enzyme glycerol-3-phosphate acyltransferase esterifies an acyl-group to the sn-1 position of sn-glycerol 3-phosphate to form 1-acyl-sn-glycerol 3-phosphate (lysophosphatidic acid or LPA). The next three steps are localized to the endoplasmic reticulum membrane. The enzyme 1-acyl-sn-glycerol-3-phosphate acyltransferase converts LPA into phosphatidic acid (1,2-diacyl-sn-glycerol 3-phosphate) by esterifying an acyl-group to the sn-2 position of the glycerol backbone. Next, magnesium-dependent phosphatidate phosphatase catalyzes the conversion of phosphatidic acid into diacylglycerol. Last, the enzyme diacylglycerol O-acyltransferase synthesizes triacylglycerol from diacylglycerol and a fatty acyl-CoA.

Proteins:
Diacylglycerol O-acyltransferase 1 (Dgat1, Q9Z2A7); Glycerol-3-phosphate acyltransferase 1, mitochondrial (Gpam, Q61586); Phosphatidate phosphatase LPIN1 (Lpin1, Q91ZP3); 1-acyl-sn-glycerol-3-phosphate acyltransferase beta (Agpat2, Q8K3K7); Glycerol-3-phosphate dehydrogenase [NAD(+)], cytoplasmic (Gpd1, P13707)

Metabolites:
Anteisoheneicosanoyl-CoA; Anteisotridecanoyl-CoA; Coenzyme A; DG(a-21:0/a-13:0/0:0); Dihydroxyacetone phosphate; Glycerol 3-phosphate; Hydrogen Ion; Isooctadecanoyl-CoA; LPA(a-21:0/0:0); NAD; NADH; PA(a-21:0/a-13:0); Phosphate; TG(a-21:0/a-13:0/i-18:0); Water

Reactions:
1. NADH + Dihydroxyacetone phosphate + Hydrogen Ion => NAD + Glycerol 3-phosphate; catalyst: Glycerol-3-phosphate dehydrogenase [NAD(+)], cytoplasmic (Gpd1)
2. Anteisoheneicosanoyl-CoA + Glycerol 3-phosphate => Coenzyme A + LPA(a-21:0/0:0); catalyst: Glycerol-3-phosphate acyltransferase 1, mitochondrial (Gpam)
3. Transport: LPA(a-21:0/0:0) [Mitochondrial Outer Membrane] => LPA(a-21:0/0:0) [Endoplasmic Reticulum Membrane]
4. Anteisotridecanoyl-CoA + LPA(a-21:0/0:0) => Coenzyme A + PA(a-21:0/a-13:0); catalyst: 1-acyl-sn-glycerol-3-phosphate acyltransferase beta (Agpat2)
5. PA(a-21:0/a-13:0) + Water => DG(a-21:0/a-13:0/0:0) + Phosphate; catalyst: Phosphatidate phosphatase LPIN1 (Lpin1)
6. DG(a-21:0/a-13:0/0:0) + Isooctadecanoyl-CoA => Coenzyme A + TG(a-21:0/a-13:0/i-18:0); catalyst: Diacylglycerol O-acyltransferase 1 (Dgat1)

Linked pathways:
Glycolysis via Dihydroxyacetone phosphate